Cell wall biosynthesis in Clostridioides difficile QCD 97b34
Subsystem of AGORA2 Clostridioides difficile QCD 97b34, a genome-scale metabolic model of Clostridioides difficile QCD 97b34, version 2.01. It holds 54 reactions and 42 genes.

1. dTDP-4-amino-4,6-dideoxy-D-glucose ammonia-lyase(dTDP-3-oxo-4,6-dideoxy-D-glucose-forming)
   dTDP-4-amino-4,6-dideoxy-D-galactose <-> dTDP-3-oxo-4,6-dideoxy-D-glucose + Ammonium  (cytosol)
   Genes: WP_009888066.1 or WP_009888338.1 or QAD_RS0203055 or QAD_RS0201785

2. R07384
   CMP + 2 proton + Plasmenylethanolamine <-> 1-Alkenyl-2-acylglycerol + CDP-ethanolamine(1-)  (cytosol)
   Genes: WP_021359537.1 or QAD_RS0213550

3. CDP-glycerol polyglycerophosphate glycerophosphotransferase
   N-Acetyl-beta-D-mannosaminyl-1,4-N-acetyl-D- glucosaminyldiphosphoundecaprenol + 45 CDPglycerol <-> 45 CMP + 45 proton + Prenol-45n teichoic acid  (cytosol)

4. D-alanine-polyphosphoribitol ligase
   45 D-alanine + 45 ATP + Prenol-45n teichoic acid -> 45 AMP + 45 Water + 45 Diphosphate + Prenol-45n teichoic acid-alanine substituted  (cytosol)
   Genes: (QAD_RS0214565 or dltC) and QAD_RS0214570 and QAD_RS0214575 and QAD_RS0214580

5. Teichoic acid D-alanine substituted export
   Peptidoglycan polymer (n-1 subunits) + Prenol-45n teichoic acid-alanine substituted <-> glycerol teichoic acid (n=45), linked, D-ala substituted + Undecaprenyl phosphate  (cytosol)

6. UDP-N-acetylglucosamine:undecaprenylphosphate N-acetylglucosamine -1-phosphate transferase, EC 2.7.8.33
   UDP-N-acetyl-alpha-D-glucosamine(2-) + Undecaprenyl phosphate -> UMP + Undecaprenyl diphospho N-acetyl-glucosamine  (cytosol)

7. Minor teichoic acid synthesis (n=30)
   Water + 30 UDP-N-acetyl-D-galactosamine(2-) + 30 UDPglucose <-> minor teichoic acid (acetylgalactosamine glucose phosphate, n=30) + 30 UDP + 30 UMP  (cytosol)

8. teichuronic acid n=45 unlinked GalNAc-GlcA repeated
   45 UDP-N-acetyl-D-galactosamine(2-) + 45 UDP-D-glucuronate <-> 45 proton + teichuronic acid (GlcA + GalNac, 45 repeating unit) + 45 UDP + 45 UMP  (cytosol)
   Genes: (QAD_RS0214150 or QAD_RS0214160) and unknown genes

9. phospho-N-acetylmuramoyl-pentapeptide-transferase (gamma-glutamate), EC 2.7.8.13
   UDP-N-acetylmuramoyl-L-alanyl-gamma-D-glutamyl-L-lysyl-D-alanyl-D-alanine + Undecaprenyl phosphate -> Undecaprenyl-diphospho-N-acetylmuramoyl-L-alanyl-gamma-D-glutamyl-L-lysyl-D-alanyl-D-alanine + UMP  (cytosol)
   Genes: QAD_RS0213550 or WP_021359537.1

10. UDP-N-acetylglucosamine-N-acetylmuramyl-(pentapeptide)pyrophosphoryl-undecaprenol N-acetylglucosamine transferase, EC 2.4.1.227
   Undecaprenyl-diphospho-N-acetylmuramoyl-L-alanyl-gamma-D-glutamyl-L-lysyl-D-alanyl-D-alanine + UDP-N-acetyl-alpha-D-glucosamine(2-) -> proton + Undecaprenyl-diphospho-N-acetylmuramoyl-(N-acetylglucosamine)-L-alanyl-gamma-D-glutamyl-L-lysyl-D-alanyl-D-alanine + UDP  (cytosol)
   Genes: QAD_RS0213535 or murG

11. phospho-N-acetylmuramoyl-pentapeptide-transferase (meso-2,6-diaminopimelate), EC 2.7.8.13
   Undecaprenyl phosphate + UDP-N-acetylmuramoyl-L-alanyl-D-glutamyl-meso-2,6-diaminopimeloyl-D-alanyl-D-alanine -> Undecaprenyl-diphospho-N-acetylmuramoyl-L-alanyl-D-glutamyl-meso-2,6-diaminopimeloyl-D-alanyl-D-alanine + UMP  (cytosol)
   Genes: WP_021359537.1 or QAD_RS0213550

12. UDP-N-acetylglucosamine-N-acetylmuramyl-(pentapeptide)pyrophosphoryl-undecaprenol N-acetylglucosamine transferase, EC 2.4.1.227
   UDP-N-acetyl-alpha-D-glucosamine(2-) + Undecaprenyl-diphospho-N-acetylmuramoyl-L-alanyl-D-glutamyl-meso-2,6-diaminopimeloyl-D-alanyl-D-alanine -> proton + Undecaprenyl-diphospho-N-acetylmuramoyl-(N-acetylglucosamine)-L-ala-D-glu-meso-2,6-diaminopimeloyl-D-ala-D-ala + UDP  (cytosol)
   Genes: QAD_RS0213535 or murG

13. Peptidoglycan subunit synthesis
   Peptidoglycan polymer (n-1 subunits) + proton + Undecaprenyl-diphospho-N-acetylmuramoyl-(N-acetylglucosamine)-L-ala-D-glu-meso-2,6-diaminopimeloyl-D-ala-D-ala -> Peptidoglycan polymer (n subunits) + Carbon dioxide + Undecaprenyl diphosphate  (cytosol)
   Genes: QAD_RS0204310

14. undecaprenyl-diphosphatase, EC 3.6.1.27
   Water + Undecaprenyl diphosphate -> proton + hydrogenphosphate + Undecaprenyl phosphate  (cytosol)
   Genes: WP_021407161.1 or QAD_RS0214955 or WP_009891276.1 or QAD_RS0206665

15. Teichoic acid glucose substituted export
   Peptidoglycan polymer (n-1 subunits) + Prenol-45n teichoic acid-glucose substituted <-> glycerol teichoic acid (n=45), linked, glucose substituted + Undecaprenyl phosphate  (cytosol)

16. Teichoic acid unsubstituted export
   Peptidoglycan polymer (n-1 subunits) + Prenol-45n teichoic acid <-> glycerol teichoic acid (n=45), linked, unsubstituted + Undecaprenyl phosphate  (cytosol)

17. Polyglycerol-phosphate alpha-glucosyltransferase
   Prenol-45n teichoic acid + 45 UDPglucose <-> 45 proton + Prenol-45n teichoic acid-glucose substituted + 45 UDP  (cytosol)

18. Ethanolamine ammonia-lyase, EC 4.3.1.7
   Ethanolamine -> Acetaldehyde + Ammonium  (cytosol)
   Genes: QAD_RS0209820 or QAD_RS0209825 or (WP_009889111.1 or QAD_RS0206675)

19. glucosamine-1-phosphate N-acetyltransferase, EC 2.3.1.157
   Acetyl-CoA + D-Glucosamine 1-phosphate -> N-Acetyl-D-glucosamine 1-phosphate + Coenzyme A + proton  (cytosol)
   Genes: 479833.4.3108_5_4.peg

20. Hexadecanoyl(palmitoyl)-glycerol-3-phosphate O-acyltransferase
   Glycerol 3-phosphate + fa6coa,Iso-C16:0 CoA Isohexadecanoyl-CoA <-> 1-hexadecanoyl-sn-glycerol 3-phosphate + Coenzyme A  (cytosol)
   Genes: plsY or (QAD_RS0205860 and QAD_RS0213435)

21. isoheptadecanoyl-UDP-glucosyltransferase (monoglucosyl)
   1,2-Diisoheptadecanoyl-sn-glycerol + UDPglucose <-> proton + Monoglucosyl-1,2 diisoheptadecanoylglycerol + UDP  (cytosol)
   Genes: QAD_RS0213915

22. isoheptadecanoyl-UDP-glucosyltransferase (diglucosyl)
   Monoglucosyl-1,2 diisoheptadecanoylglycerol + UDPglucose <-> Diglucosyl-1,2 diisoheptadecanoylglycerol + proton + UDP  (cytosol)
   Genes: QAD_RS0213915

23. isopentadecanoyl-UDP-glucosyltransferase (monoglucosyl)
   1,2-Diisopentadecanoyl-sn-glycerol + UDPglucose <-> proton + Monoglucosyl-1,2 diisopentadecanoylglycerol + UDP  (cytosol)
   Genes: QAD_RS0213915

24. isopentadecanoyl-UDP-glucosyltransferase (diglucosyl)
   Monoglucosyl-1,2 diisopentadecanoylglycerol + UDPglucose <-> Diglucosyl-1,2 diisopentadecanoylglycerol + proton + UDP  (cytosol)
   Genes: QAD_RS0213915

25. isotetradecanoyl-UDP-glucosyltransferase (monoglucosyl)
   1,2-Diisotetradecanoyl-sn-glycerol + UDPglucose <-> proton + Monoglucosyl-1,2 diisotetradecanoylglycerol + UDP  (cytosol)
   Genes: QAD_RS0213915

26. isotetradecanoyl-UDP-glucosyltransferase (diglucosyl)
   Monoglucosyl-1,2 diisotetradecanoylglycerol + UDPglucose <-> Diglucosyl-1,2 diisotetradecanoylglycerol + proton + UDP  (cytosol)
   Genes: QAD_RS0213915

27. isohexadecanoyl-UDP-glucosyltransferase (monoglucosyl)
   1,2-Diisohexadecanoyl-sn-glycerol + UDPglucose <-> proton + Monoglucosyl-1,2 diisohexadecanoylglycerol + UDP  (cytosol)
   Genes: QAD_RS0213915

28. isohexadecanoyl-UDP-glucosyltransferase (diglucosyl)
   Monoglucosyl-1,2 diisohexadecanoylglycerol + UDPglucose <-> Diglucosyl-1,2 diisohexadecanoylglycerol + proton + UDP  (cytosol)
   Genes: QAD_RS0213915

29. Myristoyl-UDP-glucosyltransferase monoglucosyl
   1,2-Diacyl-sn-glycerol (ditetradecanoyl, n-C14:0) + UDPglucose <-> proton + Monoglucosyl-1,2 dimyristoylglycerol + UDP  (cytosol)
   Genes: QAD_RS0213915

30. Myristoyl-UDP-glucosyltransferase diglucosyl
   Monoglucosyl-1,2 dimyristoylglycerol + UDPglucose <-> Diglucosyl-1,2 dimyristoylglycerol + proton + UDP  (cytosol)
   Genes: QAD_RS0213915

31. phosphoglucosamine mutase, EC 5.4.2.10
   D-Glucosamine 1-phosphate <-> D-Glucosamine 6-phosphate  (cytosol)
   Genes: 479833.4.3327_3.peg

32. Palmitoyl-UDP-glucosyltransferase monoglucosyl
   1,2-Diacyl-sn-glycerol (dihexadecanoyl, n-C16:0) + UDPglucose <-> proton + Monoglucosyl-1,2 dipalmitoylglycerol + UDP  (cytosol)
   Genes: QAD_RS0213915

33. Palmitoyl-UDP-glucosyltransferase diglucosyl
   Monoglucosyl-1,2 dipalmitoylglycerol + UDPglucose <-> Diglucosyl-1,2 dipalmitoylglycerol + proton + UDP  (cytosol)
   Genes: QAD_RS0213915

34. Stearoyl-glycerol-3-phosphate O-acyltransferase
   Glycerol 3-phosphate + Stearoyl-CoA (n-C18:0CoA) -> 1-octadecanoyl-sn-glycerol 3-phosphate + Coenzyme A  (cytosol)
   Genes: plsY or (QAD_RS0205860 and QAD_RS0213435)

35. Stearoyl-UDP-glucosyltransferase monoglucosyl
   1,2-Diacyl-sn-glycerol (dioctadecanoyl, n-C18:0) + UDPglucose -> proton + Monoglucosyl-1,2 distearoylglycerol + UDP  (cytosol)
   Genes: QAD_RS0213915

36. Stearoyl-UDP-glucosyltransferase diglucosyl
   Monoglucosyl-1,2 distearoylglycerol + UDPglucose -> Diglucosyl-1,2 distearoylglycerol + proton + UDP  (cytosol)
   Genes: QAD_RS0213915

37. Tetradecanoyl-CoA(myristoyl)-glycerol-3-phosphate O-acyltransferase
   Glycerol 3-phosphate + Tetradecanoyl-CoA (n-C14:0CoA) <-> 1-tetradecanoyl-sn-glycerol 3-phosphate + Coenzyme A  (cytosol)
   Genes: plsY or (QAD_RS0205860 and QAD_RS0213435)

38. DTDP-4-Dehydrorhamnose 3, 5-Epimerase, EC 5.1.3.13
   dTDP-4-dehydro-6-deoxy-alpha-D-glucose(2-) -> dTDP-4-dehydro-6-deoxy-L-mannose(2-)  (cytosol)
   Genes: QAD_RS0201680 or WP_009888049.1

39. Myristoyl-lipoteichoic acid synthesis n=24 unlinked D-alanine substituted
   24 D-alanine + 24 ATP + Myristoyllipoteichoic acid (n=24), linked, unsubstituted -> 24 AMP + 24 Water + Myristoyllipoteichoic acid (n=24), linked, D-alanine substituted + 24 Diphosphate  (cytosol)
   Genes: QAD_RS0214580

40. Palmitoyl-lipoteichoic acid synthesis n=24 unlinked D-alanine substituted
   24 D-alanine + 24 ATP + Palmitoyllipoteichoic acid (n=24), linked, unsubstituted -> 24 AMP + 24 Water + Palmitoyllipoteichoic acid (n=24), linked, D-alanine substituted + 24 Diphosphate  (cytosol)
   Genes: QAD_RS0214580

41. Stearoyl-lipoteichoic acid synthesis n=24 unlinked D-alanine substituted
   24 D-alanine + 24 ATP + Stearoyllipoteichoic acid (n=24), linked, unsubstituted -> 24 AMP + 24 Water + 24 Diphosphate + Stearoyllipoteichoic acid (n=24), linked, D-alanine substituted  (cytosol)
   Genes: QAD_RS0214580

42. Anteisopentadecanoyl-lipoteichoic acid synthesis n=24 unlinked D-alanine substituted
   Anteisopentadecanoyllipoteichoic acid (n=24), linked, unsubstituted + 24 D-alanine + 24 ATP -> Anteisopentadecanoyllipoteichoic acid (n=24), linked, D-alanine substituted + 24 AMP + 24 Water + 24 Diphosphate  (cytosol)
   Genes: QAD_RS0214580

43. Anteisoheptadecanoyl-lipoteichoic acid synthesis n=24 unlinked D-alanine substituted
   Anteisoheptadecanoyllipoteichoic acid (n=24), linked, unsubstituted + 24 D-alanine + 24 ATP -> Anteisoheptadecanoyllipoteichoic acid (n=24), linked, D-alanine substituted + 24 AMP + 24 Water + 24 Diphosphate  (cytosol)
   Genes: QAD_RS0214580

44. Isotetradecanoyl-lipoteichoic acid synthesis n=24 unlinked D-alanine substituted
   24 D-alanine + 24 ATP + Isotetradecanoyllipoteichoic acid (n=24), linked, unsubstituted -> 24 AMP + 24 Water + Isotetradecanoyllipoteichoic acid (n=24), linked, D-alanine substituted + 24 Diphosphate  (cytosol)
   Genes: QAD_RS0214580

45. Isopentadecanoyl-lipoteichoic acid synthesis n=24 unlinked D-alanine substituted
   24 D-alanine + 24 ATP + Isopentadecanoyllipoteichoic acid (n=24), linked, unsubstituted -> 24 AMP + 24 Water + Isopentadecanoyllipoteichoic acid (n=24), linked, D-alanine substituted + 24 Diphosphate  (cytosol)
   Genes: QAD_RS0214580

46. Isohexadecanoyl-lipoteichoic acid synthesis n=24 unlinked D-alanine substituted
   24 D-alanine + 24 ATP + Isohexadecanoyllipoteichoic acid (n=24), linked, unsubstituted -> 24 AMP + 24 Water + Isohexadecanoyllipoteichoic acid (n=24), linked, D-alanine substituted + 24 Diphosphate  (cytosol)
   Genes: QAD_RS0214580

47. Isoheptadecanoyl-lipoteichoic acid synthesis n=24 unlinked D-alanine substituted
   24 D-alanine + 24 ATP + Isoheptadecanoyllipoteichoic acid (n=24), linked, unsubstituted -> 24 AMP + 24 Water + Isoheptadecanoyllipoteichoic acid (n=24), linked, D-alanine substituted + 24 Diphosphate  (cytosol)
   Genes: QAD_RS0214580

48. UDP-N-acetylenolpyruvoylglucosamine reductase, EC 1.1.1.158
   proton + Nicotinamide adenine dinucleotide phosphate - reduced + UDP-N-acetyl-3-O-(1-carboxyvinyl)-D-glucosamine -> Nicotinamide adenine dinucleotide phosphate + UDP-N-acetylmuramate  (cytosol)
   Genes: QAD_RS0217130 or WP_009894000.1

49. UDP-N-acetylmuramoyl-L-alanine synthetase, EC 6.3.2.8
   L-alanine + ATP + UDP-N-acetylmuramate -> ADP + proton + hydrogenphosphate + UDP-N-acetylmuramoyl-L-alanine  (cytosol)
   Genes: QAD_RS0217725

50. UDP-N-acetylmuramoyl-L-alanyl-D-glutamate synthetase, EC 6.3.2.9
   ATP + D-Glutamate + UDP-N-acetylmuramoyl-L-alanine -> ADP + proton + hydrogenphosphate + UDP-N-acetylmuramoyl-L-alanyl-D-glutamate  (cytosol)
   Genes: QAD_RS0213545 or WP_009890870.1

51. UDP-N-acetylmuramoyl-L-alanyl-D-glutamate:L-lysine ligase
   ATP + L-lysine + UDP-N-acetylmuramoyl-L-alanyl-D-glutamate <-> ADP + proton + hydrogenphosphate + UDP-N-acetylmuramoyl-L-alanyl-alpha-D-glutamyl-L-lysine  (cytosol)
   Genes: KNZ77_RS17395 or QAD_RS0217410

52. UDP-N-acetylmuramoyl-L-alanyl-D-glutamyl-meso-2,6-diaminopimelate synthetase, EC 6.3.2.13
   meso-2,6-Diaminoheptanedioate + ATP + UDP-N-acetylmuramoyl-L-alanyl-D-glutamate -> ADP + proton + hydrogenphosphate + UDP-N-acetylmuramoyl-L-alanyl-D-gamma-glutamyl-meso-2,6-diaminopimelate  (cytosol)
   Genes: QAD_RS0213600

53. UDP-N-acetylmuramoyl-L-alanyl-D-glutamyl-meso-2,6-diaminopimeloyl-D-alanyl-D-alanine synthetase, EC 6.3.2.15
   D-Alanyl-D-alanine + ATP + UDP-N-acetylmuramoyl-L-alanyl-D-gamma-glutamyl-meso-2,6-diaminopimelate -> ADP + proton + hydrogenphosphate + UDP-N-acetylmuramoyl-L-alanyl-D-glutamyl-meso-2,6-diaminopimeloyl-D-alanyl-D-alanine  (cytosol)

54. Undecaprenyl diphosphate synthase, EC 2.5.1.31
   Farnesyl diphosphate + 8 Isopentenyl diphosphate -> 8 Diphosphate + Undecaprenyl diphosphate  (cytosol)
   Genes: QAD_RS0214100 or QAD_RS0210970